MDA_MB_231_ATCC_Zielinski_2017_core (PhysiCelldFBA/dfba_sbml_models): Triacylglycerol Synthesis
Organism: Homo sapiens
4 reactions and 11 genes.
The model file names no subsystems; reactions are grouped by the subsystem or pathway that their identifiers have in BiGG, VMH, KEGG or MetaCyc, so a group may be only a fragment of its pathway.

1. glycerol-3-phosphate acyltransferase (GPAM_hs)
   R total Coenzyme A + Glycerol 3-phosphate → lysophosphatidic acid (homo sapiens) + Coenzyme A  (cytosol)
   Genes: GPAM

2. 1-acylglycerol-3-phosphate O-acyltransferase 1 (AGPAT1)
   R total 2 coenzyme A + lysophosphatidic acid (homo sapiens) → Coenzyme A + phosphatidic acid (homo sapiens)  (cytosol)
   Genes: AGPAT4 or AGPAT5 or AGPAT3 or GPAT4 or AGPAT1 or AGPAT2 or AGPAT3

3. phosphatidic acid phosphatase (PPAP)
   H2O + phosphatidic acid (homo sapiens) → diacylglycerol (homo sapiens) + Phosphate  (cytosol)
   Genes: PLPP1 or PLPP1 or PLPP3 or PLPP2

4. lipase (LPS2)
   diacylglycerol (homo sapiens) + H2O → R total + H+ + monoacylglycerol 2 (homo sapiens)  (cytosol)
   Genes: LPL

Genes: AGPAT4, AGPAT5, AGPAT3, GPAT4, AGPAT1, AGPAT2, GPAM, LPL, PLPP1, PLPP3, PLPP2